RNA degradation - Bdellovibrio bacteriovorus 109J
KEGG pathway bbac03018
Organism: Bdellovibrio bacteriovorus 109J (Prokaryotes > Bacteria > Bdellovibrionota > Bdellovibrio)
Derived from the reference map by orthology, which does not show that the pathway is active here.
Class: Genetic Information Processing > Folding, sorting and degradation

## Genes
eno (EP01_18205): enolase [K01689; EC 4.2.1.11]
EP01_03985: polynucleotide phosphorylase/polyadenylase [K00962; EC 2.7.7.8]
EP01_13115: DEAD/DEAH box helicase [K11927; EC 5.6.2.7]
EP01_13565: membrane protein [K11927; EC 5.6.2.7]
EP01_13525: ATP-dependent RNA helicase [K11927; EC 5.6.2.7]
EP01_02480: ATP-dependent RNA helicase [K11927; EC 5.6.2.7]
EP01_16775: RNA helicase [K11927; EC 5.6.2.7]
EP01_14050: ribonuclease R [K12573; EC 3.1.13.1]
EP01_16975: ATP-dependent RNA helicase [K05592; EC 5.6.2.7]
EP01_15035: ATP-dependent DNA helicase RecQ [K03654; EC 5.6.2.4]
EP01_01340: ATP-dependent DNA helicase RecQ [K03654; EC 5.6.2.4]
rho (EP01_12345): transcription termination factor Rho [K03628]
EP01_15910: ribonuclease [K18682; EC 3.1.-.-]
EP01_07120: ribonuclease Y [K18682; EC 3.1.-.-]
EP01_02115: 6-phosphofructokinase [K00850; EC 2.7.1.11]
dnaK (EP01_16410): molecular chaperone DnaK [K04043]
groEL (EP01_12525): molecular chaperone GroEL [K04077; EC 5.6.1.7]
EP01_15145: polyphosphate kinase [K00937; EC 2.7.4.1]
EP01_02490: poly(A) polymerase [K00970; EC 2.7.7.19]
